One subsystem of AGORA2 Staphylococcus aureus M0192, a genome-scale metabolic model of Staphylococcus aureus M0192, version 2.01: 24 reactions and 18 genes.

1. 4-amino-4-deoxychorismate synthase, EC 2.6.1.85
   chorismate + L-glutamine -> 4-amino-4-deoxychorismate + L-glutamate  (cytosol)
   Genes: 1157014.3.632_21.peg or 1157014.3.633_22.peg

2. 4-aminobenzoate synthase, EC 4.1.3.38
   4-amino-4-deoxychorismate -> 4-Aminobenzoate + H+ + Pyruvate  (cytosol)
   Genes: 1157014.3.633_22.peg or 1157014.3.634.peg

3. dihydropteroate synthase, EC 2.5.1.15
   2-Amino-4-hydroxy-6-hydroxymethyl-7,8-dihydropteridine + 4-Aminobenzoate -> Dihydropteroate + H2O  (cytosol)
   Genes: SWW_RS06115

4. dihydrofolate synthase, EC 6.3.2.12
   ATP + Dihydropteroate + L-glutamate -> ADP + 7,8-Dihydrofolate + H+ + phosphate  (cytosol)
   Genes: 1157014.3.1555_11_19.peg

5. dihydrofolate reductase, EC 1.5.1.3
   7,8-Dihydrofolate + NADP+ <-> Folate + NADPH  (cytosol)
   Genes: SWW_RS10580

6. Dihydrofolate Reductase, EC 1.5.1.3
   7,8-Dihydrofolate + H+ + NADPH <-> NADP+ + 5,6,7,8-Tetrahydrofolate  (cytosol)
   Genes: 1157014.3.1320_12.peg

7. TetrahydrofolateL-glutamate gamma-ligase (ADP-forming), EC 6.3.2.17
   ATP + L-glutamate + 5,6,7,8-Tetrahydrofolate -> ADP + H+ + phosphate + Tetrahydrofolyl-[Glu](2)  (cytosol)
   Genes: 1157014.3.1555_11_19.peg

8. Formate-Tetrahydrofolate Ligase, EC 6.3.2.17
   ATP + Formate + 5,6,7,8-Tetrahydrofolate -> 10-Formyltetrahydrofolate + ADP + phosphate  (cytosol)
   Genes: SWW_RS12050

9. Folylpolyglutamate Synthetase (10Fthf), EC 6.3.2.17
   10-Formyltetrahydrofolate + ATP + 4 L-glutamate -> 10-formyltetrahydrofolate-[Glu](5) + ADP + 3 H2O + H+ + phosphate  (cytosol)
   Genes: SWW_RS11715 and SWW_RS11715

10. Methenyltetrahydrofolate Cyclohydrolase, EC 3.5.4.9
   H2O + 5,10-Methenyltetrahydrofolate <-> 10-Formyltetrahydrofolate + H+  (cytosol)
   Genes: SWW_RS12050 or (SWW_RS08785 and SWW_RS08785)

11. dihydropteroate synthase, EC 2.5.1.15
   2-Amino-4-hydroxy-6-hydroxymethyl-7,8-dihydropteridine diphosphate + 4-Aminobenzoate -> Dihydropteroate + Diphosphate  (cytosol)
   Genes: 1157014.3.432.peg

12. alkaline phosphatase (Dihydroneopterin), EC 3.1.3.1
   7,8-dihydroneopterin 3-triphosphate(4-) + 3 H2O -> Dihydroneopterin + 2 H+ + 3 phosphate  (cytosol)
   Genes: SWW_RS16525

13. dihydroneopterin aldolase, EC 4.1.2.25
   Dihydroneopterin -> 2-Amino-4-hydroxy-6-hydroxymethyl-7,8-dihydropteridine + glycolaldehyde  (cytosol)
   Genes: 1157014.3.433_7.peg

14. 2-amino-4-hydroxy-6-hydroxymethyldihydropteridine diphosphokinase, EC 2.7.6.3
   2-Amino-4-hydroxy-6-hydroxymethyl-7,8-dihydropteridine + ATP -> 2-Amino-4-hydroxy-6-hydroxymethyl-7,8-dihydropteridine diphosphate + AMP + H+  (cytosol)
   Genes: 1157014.3.434.peg

15. Meso-diaminopimelate D-dehydrogenase, EC 1.4.1.16
   meso-2,6-Diaminoheptanedioate + H2O + NADP+ <-> H+ + L-2-Amino-6-oxopimelate + NADPH + Ammonium  (cytosol)
   Genes: 1157014.3.1295.peg

16. Dihydroneopterin triphosphate pyrophosphatase, EC 3.6.1.-
   7,8-dihydroneopterin 3-triphosphate(4-) + H2O -> Dihydroneopterin monophosphate + H+ + Diphosphate  (cytosol)

17. Dihydroneopterin monophosphate dephosphorylase, EC 3.6.1.-
   Dihydroneopterin monophosphate + H2O -> Dihydroneopterin + phosphate  (cytosol)

18. 5-Formethyltetrahydrofolate Cyclo-Ligase, EC 6.3.3.2
   5-formyltetrahydrofolate(2-) + ATP -> ADP + 5,10-Methenyltetrahydrofolate + phosphate  (cytosol)
   Genes: SWW_RS11170

19. Methylenetetrahydrofolate Dehydrogenase (NADP), EC 1.5.1.5
   5,10-Methylenetetrahydrofolate + NADP+ <-> 5,10-Methenyltetrahydrofolate + NADPH  (cytosol)
   Genes: SWW_RS08785 and SWW_RS08785

20. methylenetetrahydrofolate reductase NADPH2, EC 1.5.1.20
   5-Methyltetrahydrofolate + NADP+ <-> 2 H+ + 5,10-Methylenetetrahydrofolate + NADPH  (cytosol)
   Genes: SWW_RS05460

21. GTP 7, 8-8, 9-Dihydrolase, EC 3.5.4.16
   GTP + H2O -> Formamidopyrimidine nucleoside triphosphate  (cytosol)
   Genes: SWW_RS06450

22. Formamidopyrimidine Nucleoside Triphosphate 7, 8-8, 9-Dihydrolase, EC 3.5.4.16
   Formamidopyrimidine nucleoside triphosphate + H2O -> 2,5-Diaminopyrimidine nucleoside triphosphate + Formate + H+  (cytosol)
   Genes: SWW_RS06450

23. GTP 7, 8-8, 9-Dihydrolase, EC 3.5.4.16
   2,5-Diaminopyrimidine nucleoside triphosphate -> 2,5-Diamino-6-(5-triphosphoryl-3,4-trihydroxy-2-oxopentyl)- amino-4-oxopyrimidine  (cytosol)
   Genes: SWW_RS06450

24. 2-Amino-4-Hydroxy-6- (Erythro-1, 2, 3-Trihydroxypropyl) Dihydropteridine Triphosphate 7, 8-8, 9-Dihydrolase, EC 3.5.4.16
   7,8-dihydroneopterin 3-triphosphate(4-) + H2O -> 2,5-Diamino-6-(5-triphosphoryl-3,4-trihydroxy-2-oxopentyl)- amino-4-oxopyrimidine  (cytosol)
   Genes: SWW_RS06450

Subsystem: Folate metabolism